# De Novo Triacylglycerol Biosynthesis TG(20:3(5Z,8Z,11Z)/22:4(7Z,10Z,13Z,16Z)/20:4(5Z,8Z,11Z,14Z)) (SMP0023284, PW024159)

Organism: Homo sapiens
Category: Metabolic

## Summary
A triglyceride (TG, triacylglycerol, TAG, or triacylglyceride) is an ester derived from glycerol and three fatty acids. Triglycerides are the main constituents of body fat in humans and other animals, as well as vegetable fat. They are also present in the blood to enable the bidirectional transference of adipose fat and blood glucose from the liver, and are a major component of human skin oils. (Wikipedia) De novo biosynthesis of triglycerides is also known as the phosphatidic acid pathway, and it is mainly associated with the liver and adipose tissue. All membrane-localized enzymes are coloured dark green in the image. First, dihydroxyacetone phosphate (or glycerone phosphate) from glycolysis is used by the cytosolic enzyme glycerol-3-phosphate dehydrogenase [NAD(+)] to synthesize sn-glycerol 3-phosphate. Second, the mitochondrial outer membrane enzyme glycerol-3-phosphate acyltransferase esterifies an acyl-group to the sn-1 position of sn-glycerol 3-phosphate to form 1-acyl-sn-glycerol 3-phosphate (lysophosphatidic acid or LPA). The next three steps are localized to the endoplasmic reticulum membrane. The enzyme 1-acyl-sn-glycerol-3-phosphate acyltransferase converts LPA into phosphatidic acid (1,2-diacyl-sn-glycerol 3-phosphate) by esterifying an acyl-group to the sn-2 position of the glycerol backbone. Next, magnesium-dependent phosphatidate phosphatase catalyzes the conversion of phosphatidic acid into diacylglycerol. Last, the enzyme diacylglycerol O-acyltransferase synthesizes triacylglycerol from diacylglycerol and a fatty acyl-CoA.

## Proteins
Glycerol-3-phosphate acyltransferase 1, mitochondrial (GPAM, Q9HCL2); Glycerol-3-phosphate dehydrogenase [NAD(+)], cytoplasmic (GPD1, P21695); 1-acyl-sn-glycerol-3-phosphate acyltransferase alpha (AGPAT1, Q99943); Diacylglycerol O-acyltransferase 1 (DGAT1, O75907); Phosphatidate phosphatase LPIN1 (LPIN1, Q14693)

## Metabolites
Adrenoyl-CoA; Arachidonyl-CoA; Coenzyme A; DG(20:3(5Z,8Z,11Z)/22:4(7Z,10Z,13Z,16Z)/0:0); Dihydroxyacetone phosphate; Glycerol 3-phosphate; Hydrogen Ion; LPA(20:3(5Z,8Z,11Z)/0:0); Meadoyl-CoA; NAD; NADH; PA(20:3(5Z,8Z,11Z)/22:4(7Z,10Z,13Z,16Z)); Phosphate; TG(20:3(5Z,8Z,11Z)/22:4(7Z,10Z,13Z,16Z)/20:4(5Z,8Z,11Z,14Z)); Water

## Steps
1. NADH + Dihydroxyacetone phosphate + Hydrogen Ion => NAD + Glycerol 3-phosphate; catalysed by Glycerol-3-phosphate dehydrogenase [NAD(+)], cytoplasmic (GPD1)
2. Meadoyl-CoA + Glycerol 3-phosphate => Coenzyme A + LPA(20:3(5Z,8Z,11Z)/0:0); catalysed by Glycerol-3-phosphate acyltransferase 1, mitochondrial (GPAM)
3. LPA(20:3(5Z,8Z,11Z)/0:0) + Adrenoyl-CoA => Coenzyme A + PA(20:3(5Z,8Z,11Z)/22:4(7Z,10Z,13Z,16Z)); catalysed by 1-acyl-sn-glycerol-3-phosphate acyltransferase alpha (AGPAT1)
4. Water + PA(20:3(5Z,8Z,11Z)/22:4(7Z,10Z,13Z,16Z)) => DG(20:3(5Z,8Z,11Z)/22:4(7Z,10Z,13Z,16Z)/0:0) + Phosphate; catalysed by Phosphatidate phosphatase LPIN1 (LPIN1)
5. Arachidonyl-CoA + DG(20:3(5Z,8Z,11Z)/22:4(7Z,10Z,13Z,16Z)/0:0) => Coenzyme A + TG(20:3(5Z,8Z,11Z)/22:4(7Z,10Z,13Z,16Z)/20:4(5Z,8Z,11Z,14Z)); catalysed by Diacylglycerol O-acyltransferase 1 (DGAT1)

## Linked pathways
Glycolysis via Dihydroxyacetone phosphate

## References
PMID 18238778, PMID 21873652, PMID 16214399, PMID 8944226, PMID 24549054, PMID 7772607, PMID 14702039, PMID 17974005